PC (cumbof/muODE): phosphatidylethanolamine biosynthesis I
Organism: an organism or community that the file does not name
17 reactions and 1 gene.

- H+ + ps_BS => CO2 + Phosphatidylethanolamine in the cytosol. Phsophatidyl-L-serine carboxy-lyase (EC 4.1.1.65), encoded by CP102288_1_97.
- 2 H+ + phosphatidylserine didodecanoyl => CO2 + phosphatidylethanolamine didodecanoyl in the cytosol. Phosphatidylserine decarboxylase (n-C12:0) (EC 4.1.1.65), encoded by CP102288_1_97.
- 2 H+ + phosphatidylserine ditetradecanoyl => CO2 + phosphatidylethanolamine ditetradecanoyl in the cytosol. Phosphatidylserine decarboxylase (n-C14:0) (EC 4.1.1.65), encoded by CP102288_1_97.
- 2 H+ + phosphatidylserine ditetradec-7-enoyl => CO2 + phosphatidylethanolamine ditetradec-7-enoyl in the cytosol. Phosphatidylserine decarboxylase (n-C14:1) (EC 4.1.1.65), encoded by CP102288_1_97.
- 2 H+ + phosphatidylserine dihexadecanoyl => CO2 + phosphatidylethanolamine dihexadecanoyl in the cytosol. Phosphatidylserine decarboxylase (n-C16:0) (EC 4.1.1.65), encoded by CP102288_1_97.
- 2 H+ + phosphatidylserine dihexadec-9-enoyl => CO2 + phosphatidylethanolamine dihexadec-9enoyl in the cytosol. Phosphatidylserine decarboxylase (n-C16:1) (EC 4.1.1.65), encoded by CP102288_1_97.
- 2 H+ + phosphatidylserine dioctadecanoyl => CO2 + phosphatidylethanolamine dioctadecanoyl in the cytosol. Phosphatidylserine decarboxylase (n-C18:0) (EC 4.1.1.65), encoded by CP102288_1_97.
- 2 H+ + phosphatidylserine dioctadec-11-enoyl => CO2 + phosphatidylethanolamine dioctadec-11-enoyl in the cytosol. Phosphatidylserine decarboxylase (n-C18:1) (EC 4.1.1.65), encoded by CP102288_1_97.
- H+ + phosphatidylserine (Ecoli) => CO2 + Phosphatidylethanolamine (Ecoli) in the cytosol. Phosphatidylserine decarboxylase (Ecoli) (EC 4.1.1.65), encoded by CP102288_1_97.
- 2 H+ + Diisoheptadecanoylphosphatidylserine <=> CO2 + Diisoheptadecanoylphosphatidylethanolamine in the cytosol. isoheptadecanoyl-phosphatidylserine decarboxylase (EC 4.1.1.65), encoded by CP102288_1_97.
- 2 H+ + Dianteisoheptadecanoylphosphatidylserine <=> CO2 + Dianteisoheptadecanoylphosphatidylethanolamine in the cytosol. anteisoheptadecanoyl-phosphatidylserine decarboxylase (EC 4.1.1.65), encoded by CP102288_1_97.
- 2 H+ + Diisotetradecanoylphosphatidylserine <=> CO2 + Diisotetradecanoylphosphatidylethanolamine in the cytosol. isotetradecanoyl-phosphatidylserine decarboxylase (EC 4.1.1.65), encoded by CP102288_1_97.
- 2 H+ + Diisopentadecanoylphosphatidylserine <=> CO2 + Diisopentadecanoylphosphatidylethanolamine in the cytosol. isopentadecanoyl-phosphatidylserine decarboxylase (EC 4.1.1.65), encoded by CP102288_1_97.
- 2 H+ + Dianteisopentadecanoylphosphatidylserine <=> CO2 + Dianteisopentadecanoylphosphatidylethanolamine in the cytosol. anteisopentadecanoyl-phosphatidylserine decarboxylase (EC 4.1.1.65), encoded by CP102288_1_97.
- 2 H+ + Diisohexadecanoylphosphatidylserine <=> CO2 + Diisohexadecanoylphosphatidylethanolamine in the cytosol. isohexadecanoyl-phosphatidylserine decarboxylase (EC 4.1.1.65), encoded by CP102288_1_97.
- H+ + 2,3-O-phytanyl-sn-glycero-1-phosphoserine => CO2 + 2,3-O-phytanyl-sn-glycero-1-phosphoethanolamine in the cytosol. archaetidylserine decarboxylase (EC 4.1.1.65), encoded by CP102288_1_97.
- H+ + 2-O-(3’-hydroxy)phytanyl-3-O-phytanyl-sn-glycero-l-phosphoserine => CO2 + 2-O-(3’-hydroxy)phytanyl-3-O-phytanyl-sn-glycero-l-phosphoethanolamine in the cytosol. hydroxyarchaetidylserine decarboxylase (EC 4.1.1.65), encoded by CP102288_1_97.